A KEGG organism pathway
Organism: Thalassolituus oleivorans R6-15 (Prokaryotes > Bacteria > other Gammaproteobacteria > Thalassolituus)
Genes are placed on KEGG's reference pathway by orthology. The organism may not use every step.

[Reaction sequence 1 (genes listed for only part of it)]
1) Triacylglycerol => 1,2-Diacyl-sn-glycerol. Triacylglycerol + H2O <=> 1,2-Diacyl-sn-glycerol + Fatty acid (R02250, EC 3.1.1.3). Catalysed by triacylglycerol lipase: R615_15385, R615_15720.
2) 1,2-Diacyl-sn-glycerol => 1-Acylglycerol. 1,2-Diacyl-sn-glycerol + H2O <=> 1-Acylglycerol + Fatty acid (R02687, EC 3.1.1.3). Catalysed by triacylglycerol lipase: R615_15385, R615_15720.
3) 1-Acylglycerol => Glycerol. Reaction R01351. No gene is listed for this step.

[Further reactions]
- sn-Glycerol 3-phosphate => 1-Acyl-sn-glycerol 3-phosphate. sn-Glycerol 3-phosphate + Acyl-CoA <=> 1-Acyl-sn-glycerol 3-phosphate + CoA (R00851, EC 2.3.1.15). Catalysed by glycerol-3-phosphate O-acyltransferase: R615_12690.
- 1-Acyl-sn-glycerol 3-phosphate => Phosphatidate. Phosphatidate + CoA <=> 1-Acyl-sn-glycerol 3-phosphate + Acyl-CoA (R02241, EC 2.3.1.51). Catalysed by 1-acyl-sn-glycerol-3-phosphate acyltransferase: R615_00065, R615_16630.
- Glycerol => sn-Glycerol 3-phosphate. ATP + Glycerol <=> ADP + sn-Glycerol 3-phosphate (R00847, EC 2.7.1.30). Catalysed by glycerol kinase: R615_05360.
- D-Glyceraldehyde <=> D-Glycerate. D-Glyceraldehyde + NAD+ + H2O <=> D-Glycerate + NADH + H+ (R01752, EC 1.2.1.3). Catalysed by aldehyde dehydrogenase (NAD+): R615_10400.
- D-Glycerate => 3-Phospho-D-glycerate. ATP + D-Glycerate <=> ADP + 3-Phospho-D-glycerate (R01514, EC 2.7.1.31). Catalysed by D-glycerate 3-kinase: R615_07125.
- Acyl-[acyl-carrier protein] => Acyl phosphate. Acyl-[acyl-carrier protein] + Orthophosphate <=> Acyl phosphate + Acyl-carrier protein (R12240, EC 2.3.1.274). Catalysed by phosphate acyltransferase: R615_09315.

The pathway described above: Glycerolipid metabolism - Thalassolituus oleivorans R6-15
KEGG pathway tor00561
Class: Metabolism > Lipid metabolism
